Cysteine and methionine metabolism in Saccharomyces cerevisiae S288C
Subsystem of Model Exported from COBRA Toolbox (hongzhonglu/yeast_GEM_multi_omics_analysis), a genome-scale metabolic model of Saccharomyces cerevisiae S288C. It holds 23 reactions and 23 genes.

reaction | equation | compartment | EC | gene rule | PMID
r_0075: 5'-methylthioadenosine phosphorylase | 5'-S-methyl-5'-thioadenosine + phosphate -> adenine + S-methyl-5-thio-alpha-D-ribose 1-phosphate | cytoplasm | - | MEU1 | -
r_0087: 5-methylthioribose-1-phosphate isomerase | S-methyl-5-thio-alpha-D-ribose 1-phosphate <-> S-methyl-5-thio-D-ribulose 1-phosphate | cytoplasm | - | MRI1 | -
r_0086: 5-methylthio-5-deoxy-D-ribulose 1-phosphate dehydratase | S-methyl-5-thio-D-ribulose 1-phosphate -> 5-(methylsulfanyl)-2,3-dioxopentyl phosphate + H2O | cytoplasm | - | MDE1 | -
r_0013: 2,3-diketo-5-methylthio-1-phosphopentane degradation reaction | 5-(methylsulfanyl)-2,3-dioxopentyl phosphate + 3 H2O -> 4-methylthio-2-oxobutanoate + formate + 6 H+ + phosphate | cytoplasm | - | UTR4 and ADI1 | -
r_0026: 2-keto-4-methylthiobutyrate transamination | 4-methylthio-2-oxobutanoate + L-glutamate -> 2-oxoglutarate + L-methionine | cytoplasm | - | BAT1 or BAT2 or ARO8 or ARO9 | -
r_4355: 2-aminobutanoate:2-oxoglutarate aminotransferase | 2-oxobutanoate + L-glutamate <-> 2-oxoglutarate + 2-aminobutanoate | cytoplasm | - | - | -
r_0726: methionine adenosyltransferase | ATP + H2O + L-methionine -> diphosphate + phosphate + S-adenosyl-L-methionine | cytoplasm | - | SAM2 or SAM1 | -
r_0359: diphthine synthase | 2-(3-amino-3-carboxypropyl)-L-histidine + S-adenosyl-L-methionine -> 2-[3-carboxy-3-(methylammonio)propyl]-L-histidine + H+ + S-adenosyl-L-homocysteine | cytoplasm | - | DPH5 | -
r_0144: adenosylhomocysteinase | H2O + S-adenosyl-L-homocysteine -> adenosine + L-homocysteine | cytoplasm | - | SAH1 | -
r_0085: 5-methyltetrahydropteroyltriglutamate-homocysteine S-methyltransferase | 5-methyltetrahydropteroyltri-L-glutamic acid + L-homocysteine -> L-methionine + tetrahydropteroyltri-L-glutamic acid | cytoplasm | - | MET6 | -
r_4186: L-methionine:thioredoxin-disulfide S-oxidoreductase | H2O + L-methionine + TRX1 disulphide <-> H+ + TRX1 + L-methionine (S)-S-oxide | cytoplasm | - | MXR1 | -
r_4397: N-Acyl-Aliphatic-L-Amino Acid Amidohydrolase | H2O + N(alpha)-acetyl-L-methionine <-> acetate + L-methionine | cytoplasm | - | - | -
r_0544: homocysteine S-methyltransferase | L-homocysteine + S-adenosyl-L-methionine -> H+ + L-methionine + S-adenosyl-L-homocysteine | cytoplasm | - | MHT1 or SAM4 | -
r_0727: methionine synthase | 5-methyltetrahydrofolate + L-homocysteine -> L-methionine + THF | cytoplasm | - | MET6 | -
r_4484: O4-succinyl-L-homoserine:hydrogen sulfide S-(3-amino-3-carboxypropyl)transferase; O-succinyl-L-homoserine succinate-lyase (adding hydrogen sulfide) | hydrogen sulfide + O-succinyl-L-homoserine <-> L-homocysteine + succinate | cytoplasm | - | STR2 or HSU1 or YML082W | -
r_0815: O-succinylhomoserine lyase (L-cysteine) | L-cysteine + O-succinyl-L-homoserine <-> H+ + L-cystathionine + succinate | cytoplasm | - | HSU1 or YML082W or CYS3 | -
r_0310: cystathionine g-lyase | H2O + L-cystathionine -> 2-oxobutanoate + ammonium + L-cysteine | cytoplasm | - | CYS3 | -
r_4380: Amino-Acid N-Acetyltransferase | CoA + H+ + N-acetyl-L-cysteine <-> acetyl-CoA + L-cysteine | cytoplasm | - | - | -
r_0549: homoserine O-trans-acetylase | acetyl-CoA + L-homoserine -> CoA + O-acetyl-L-homoserine | cytoplasm | - | MET2 | -
r_0813: O-acetylhomoserine (thiol)-lyase | hydrogen sulfide + O-acetyl-L-homoserine -> acetate + L-homocysteine | cytoplasm | - | MET17 | -
r_4274: O-Succinyl-L-homoserine succinate-lyase (deaminating; 2-oxobutanoate-forming) | H2O + O-succinyl-L-homoserine -> 2-oxobutanoate + ammonium + H+ + succinate | cytoplasm | - | HSU1 or YML082W | -
r_4374: 3-Sulfino-L-alanine 4-carboxy-lyase | H2O + 3-sulfino-L-alanine -> H+ + L-alanine + sulphite | cytoplasm | - | - | -
r_4411: L-cysteate bisulfite-lyase (deaminating) | H2O + L-cysteate -> ammonium + H+ + pyruvate + sulphite | cytoplasm | - | - | -